Purine and Pyrimidine Biosynthesis in Saccharomyces cerevisiae S288C
Subsystem of iaz_sbml3 (SystemsBioinformatics/cbmpy), a genome-scale metabolic model of Saccharomyces cerevisiae S288C. It holds 27 reactions and 27 genes.
The model file names no subsystems; reactions are grouped by the subsystem or pathway that their identifiers have in BiGG, VMH, KEGG or MetaCyc, so a group may be only a fragment of its pathway.

1. CTP synthase glutamine, EC 6.3.4.2
   ATP + L Glutamine + H2O + UTP -> ADP + CTP + L Glutamate + 2 H + Phosphate  (cytosol)
   Genes: URA7 or URA8

2. adenylosuccinate lyase, EC 4.3.2.2
   S 2 5 Amino 1 5 phospho D ribosyl imidazole 4 carboxamidosuccinate <-> 5 Amino 1 5 Phospho D ribosyl imidazole 4 carboxamide + Fumarate  (cytosol)
   Genes: ADE13

3. phosphoribosylaminoimidazolecarboxamide formyltransferase, EC 2.1.2.3
   10 Formyltetrahydrofolate + 5 Amino 1 5 Phospho D ribosyl imidazole 4 carboxamide <-> 5 Formamido 1 5 phospho D ribosyl imidazole 4 carboxamide + 5 6 7 8 Tetrahydrofolate  (cytosol)
   Genes: ADE16 or ADE17

4. IMP cyclohydrolase, EC 2.1.2.3, 3.5.4.10
   H2O + IMP <-> 5 Formamido 1 5 phospho D ribosyl imidazole 4 carboxamide  (cytosol)
   Genes: ADE16 or ADE17

5. Fumarate dependent DHORD, EC 1.3.98.1
   S Dihydroorotate + Fumarate -> Orotate + Succinate  (cytosol)
   Genes: URA1

6. orotate phosphoribosyltransferase, EC 2.4.2.10
   Orotidine 5 phosphate + Diphosphate <-> Orotate + 5 Phospho alpha D ribose 1 diphosphate  (cytosol)
   Genes: URA5 or URA10

7. glutamine phosphoribosyldiphosphate amidotransferase, EC 2.4.2.14
   L Glutamine + H2O + 5 Phospho alpha D ribose 1 diphosphate -> L Glutamate + Diphosphate + 5 Phospho beta D ribosylamine  (cytosol)
   Genes: ADE4

8. phosphoribosylglycinamide synthase, EC 6.3.4.13
   ATP + Glycine + 5 Phospho beta D ribosylamine <-> ADP + N1 5 Phospho D ribosyl glycinamide + H + Phosphate  (cytosol)
   Genes: ADE57

9. adenylsuccinate lyase, EC 4.3.2.2
   N6 1 2 Dicarboxyethyl AMP <-> AMP + Fumarate  (cytosol)
   Genes: ADE13

10. ATP adenylyltransferase
   ADP + GTP + H -> P1 5 adenosyl P4 5 guanosyl tetraphosphate + Phosphate  (cytosol)
   Genes: APA1

11. ATP adenylyltransferase, EC 2.7.7.53
   GDP + GTP + H -> P1 P4 Bis 5 guanosyl tetraphosphate + Phosphate  (cytosol)
   Genes: APA1

12. ATP adenylyltransferase, EC 2.7.7.53
   ADP + ATP + H -> P1 P4 Bis 5 adenosyl tetraphosphate + Phosphate  (cytosol)
   Genes: APA2

13. orotidine 5 phosphate decarboxylase, EC 4.1.1.23
   H + Orotidine 5 phosphate -> CO2 + UMP  (cytosol)
   Genes: URA3

14. dihydoorotic acid dehydrogenase irreversible, EC 1.3.99.11
   S Dihydroorotate + O2 -> Hydrogen peroxide + Orotate  (cytosol)
   Genes: URA1

15. 3 5 cyclic nucleotide phosphodiesterase, EC 3.1.4.17
   3 5 Cyclic dAMP + H2O -> dAMP + H  (cytosol)
   Genes: PDE2

16. 3 5 cyclic nucleotide phosphodiesterase
   3 5 Cyclic IMP + H2O -> H + IMP  (cytosol)
   Genes: PDE2

17. IMP dehydrogenase, EC 1.1.1.205
   H2O + IMP + NAD+ -> H + Nicotinamide adenine dinucleotide reduced + Xanthosine 5 phosphate  (cytosol)
   Genes: IMD2 or IMD3 or IMD4

18. GMP synthase, EC 6.3.5.2
   ATP + L Glutamine + H2O + Xanthosine 5 phosphate -> AMP + L Glutamate + GMP + 2 H + Diphosphate  (cytosol)
   Genes: GUA1

19. guanylate kinase GMPdATP, EC 2.7.4.8
   dATP + GMP <-> dADP + GDP  (cytosol)
   Genes: GUK1 Closed in the default model.

20. adenylosuccinate synthase, EC 6.3.4.4
   L Aspartate + GTP + IMP -> N6 1 2 Dicarboxyethyl AMP + GDP + 2 H + Phosphate  (cytosol)
   Genes: ADE12

21. 3 5 cyclic nucleotide phosphodiesterase
   3 5 Cyclic CMP + H2O -> CMP + H  (cytosol)
   Genes: PDE2

22. aspartate carbamoyltransferase, EC 2.1.3.2
   L Aspartate + Carbamoyl phosphate -> N Carbamoyl L aspartate + H + Phosphate  (cytosol)
   Genes: URA2

23. dihydroorotase, EC 3.5.2.3
   S Dihydroorotate + H2O <-> N Carbamoyl L aspartate + H  (cytosol)
   Genes: URA4 or URA2

24. dihydoorotic acid ubiquinone 6 irreversible, EC 1.3.3.1
   S Dihydroorotate [cytosol] + Ubiquinone 6 [mitochondria] -> Orotate [cytosol] + Ubiquinol 6 [mitochondria]
   Genes: URA1

25. yUMP synthetase
   alpha D Ribose 5 phosphate + Uracil <-> H2O + Pseudouridine 5 phosphate  (cytosol)
   Genes: DEG1 or PUS1 or PUS2 or PUS4

26. phosphoribosylformylglycinamidine synthase, EC 6.3.5.3
   ATP + N2 Formyl N1 5 phospho D ribosyl glycinamide + L Glutamine + H2O -> ADP + 2 Formamido N1 5 phospho D ribosyl acetamidine + L Glutamate + H + Phosphate  (cytosol)
   Genes: ADE6

27. phosphoribosylaminoimidazole synthase, EC 6.3.3.1
   ATP + 2 Formamido N1 5 phospho D ribosyl acetamidine -> ADP + 5 amino 1 5 phospho D ribosyl imidazole + 2 H + Phosphate  (cytosol)
   Genes: ADE57